2702.331 (emmamglass/bacterialvaginosis_interactions): Thiamine metabolism
Organism: Gardnerella vaginalis
8 reactions and 7 genes.
The model file names no subsystems; reactions are grouped by the subsystem or pathway that their identifiers have in BiGG, VMH, KEGG or MetaCyc, so a group may be only a fragment of its pathway.
Identifiers like gvg:HMPREF0421_20554 are KEGG genes, often of other species, which seem to stand in for this genome's matching genes.

1. Hydroxyethylthiazole Kinase (rxn31983_c), EC 2.7.1.50
   4-Methyl-5--2-hydroxyethyl-thiazole + ATP <=> 4-Methyl-5--2-phosphoethyl-thiazole + ADP + H+  (cytosol)
   Genes: gvg:HMPREF0421_20554 or gvh:HMPREF9231_0090

2. Hydroxymethylpyrimidine Kinase (Phosphorylating) (rxn28046_c), EC 2.7.1.49
   Toxopyrimidine + ATP <=> ADP + H+ + 4-Amino-5-phosphomethyl-2-methylpyrimidine  (cytosol)
   Genes: gvg:HMPREF0421_20209

3. Hydroxymethylpyrimidine Phosphokinase (rxn28109_c), EC 2.7.4.7
   4-Amino-5-phosphomethyl-2-methylpyrimidine + ATP <=> 4-Amino-2-methyl-5-diphosphomethylpyrimidine + ADP  (cytosol)
   Genes: gvg:HMPREF0421_20209

4. glycine oxidase (rxn07295_c), EC 1.4.3.19
   Glycine => Iminoglycine + 2 H+  (cytosol)
   Genes: gvh:HMPREF9231_1298

5. Thiamin Hydrolase (rxn32104_c), EC 3.5.99.2
   Toxopyrimidine + 4-Methyl-5--2-hydroxyethyl-thiazole => H2O + Thiamin  (cytosol)
   Genes: gvh:HMPREF9231_0569

6. Thiamine Pyrophosphokinase (rxn32226_c), EC 2.7.6.2
   Thiamin + ATP <=> AMP + TPP + H+  (cytosol)
   Genes: gvg:HMPREF0421_21167

7. Thiamin Diphosphate Phosphohydrolase (rxn31790_c), EC 3.6.1.15
   H2O + TPP <=> Phosphate + H+ + Thiamine phosphate  (cytosol)
   Genes: psuu:Psuf_007680

8. Rxnqt-4191.D (rxn33098_c), EC 3.1.3.-, 3.1.3.100, 3.1.3.2
   Thiamine phosphate + H2O => Phosphate + H+ + Thiamin  (cytosol)
   Genes: psuu:Psuf_007680

Genes: gvg:HMPREF0421_20554, gvh:HMPREF9231_0090, gvg:HMPREF0421_21167, gvg:HMPREF0421_20209, psuu:Psuf_007680, gvh:HMPREF9231_1298, gvh:HMPREF9231_0569